Reactions with no subsystem in Escherichia coli (genome 562.34018) (part 1 of 5)
Subsystem of BiGGr 562_34018, a genome-scale metabolic model of Escherichia coli (genome 562.34018). It holds 583 reactions and 267 genes.

1. Glycogen synthase (ADPGlc) (__Ecoli_panGEMs__GLCS1)
   ADP alpha-D-glucoside(2-) -> ADP(3-) + Glycogen + hydron  (cytosol)
   Genes: NCNIDKKO_00341

2. Glycogen phosphorylase (__Ecoli_panGEMs__GLCP)
   Glycogen + phosphate -> D-glucopyranose 1-phosphate(2-)  (cytosol)
   Genes: NCNIDKKO_00343 or NCNIDKKO_00368

3. Maltodextrin phosphorylase (maltoheptaose) (__Ecoli_panGEMs__MLTP3)
   Maltoheptaose + phosphate <-> D-glucopyranose 1-phosphate(2-) + Maltohexaose  (cytosol)
   Genes: NCNIDKKO_00368

4. Maltodextrin phosphorylase (maltohexaose) (__Ecoli_panGEMs__MLTP2)
   Maltohexaose + phosphate <-> D-glucopyranose 1-phosphate(2-) + Maltopentaose  (cytosol)
   Genes: NCNIDKKO_00368

5. Maltodextrin glucosidase (maltopentaose) (__Ecoli_panGEMs__MLTG3)
   H2O + Maltopentaose -> D-glucopyranose + Maltotetraose  (cytosol)
   Genes: NCNIDKKO_02006

6. Maltodextrin glucosidase (maltotetraose) (__Ecoli_panGEMs__MLTG2)
   H2O + Maltotetraose -> D-glucopyranose + Maltotriose  (cytosol)
   Genes: NCNIDKKO_02006

7. Maltodextrin glucosidase (maltotriose) (__Ecoli_panGEMs__MLTG1)
   H2O + Maltotriose -> D-glucopyranose + maltose  (cytosol)
   Genes: NCNIDKKO_02006

8. Amylomaltase (maltopentaose) (__Ecoli_panGEMs__AMALT3)
   maltose + Maltopentaose -> D-glucopyranose + Maltohexaose  (cytosol)
   Genes: NCNIDKKO_00370

9. Maltodextrin glucosidase (maltohexaose) (__Ecoli_panGEMs__MLTG4)
   H2O + Maltohexaose -> D-glucopyranose + Maltopentaose  (cytosol)
   Genes: NCNIDKKO_02006

10. Maltodextrin phosphorylase (maltopentaose) (__Ecoli_panGEMs__MLTP1)
   Maltopentaose + phosphate <-> D-glucopyranose 1-phosphate(2-) + Maltotetraose  (cytosol)
   Genes: NCNIDKKO_00368

11. Amylomaltase (maltotetraose) (__Ecoli_panGEMs__AMALT2)
   maltose + Maltotetraose -> D-glucopyranose + Maltopentaose  (cytosol)
   Genes: NCNIDKKO_00370

12. Amylomaltase (maltohexaose) (__Ecoli_panGEMs__AMALT4)
   maltose + Maltohexaose -> D-glucopyranose + Maltoheptaose  (cytosol)
   Genes: NCNIDKKO_00370

13. Maltodextrin glucosidase (maltoheptaose) (__Ecoli_panGEMs__MLTG5)
   H2O + Maltoheptaose -> D-glucopyranose + Maltohexaose  (cytosol)
   Genes: NCNIDKKO_02006

14. Amylomaltase (maltotriose) (__Ecoli_panGEMs__AMALT1)
   maltose + Maltotriose -> D-glucopyranose + Maltotetraose  (cytosol)
   Genes: NCNIDKKO_00370

15. 1,4-alpha-glucan branching enzyme (glycogen -> bglycogen) (__Ecoli_panGEMs__GLBRAN2)
   Glycogen -> Branching glycogen  (cytosol)
   Genes: NCNIDKKO_00336

16. Glycogen phosphorylase (__Ecoli_panGEMs__GLCP2)
   Branching glycogen + phosphate -> D-glucopyranose 1-phosphate(2-)  (cytosol)
   Genes: NCNIDKKO_00368 or NCNIDKKO_00343

17. 1,4-alpha-glucan branching enzyme (glycogen -> bglycogen) (__Ecoli_panGEMs__GLBRAN2:2)
   Branching glycogen -> Glycogen  (cytosol)
   Genes: NCNIDKKO_00338

18. Biomass reaction (__Ecoli_panGEMs__BIOMASS_Ec_iML1515_WT_75p37M)
   0.000223 (6R)-10-formyltetrahydrofolate(2-) [cytosol] + 0.000223 2-demethylmenaquinol-8 [cytosol] + 2.5e-05 di-mu-sulfido-diiron(2+) [cytosol] + 0.000248 tetra-mu3-sulfido-tetrairon(2+) [cytosol] + 0.000223 5-Methyltetrahydrofolate [cytosol] + 0.000279 acetyl-CoA(4-) [cytosol] + 0.000223 cobamamide [cytosol] + 0.499149 L-alanine [cytosol] + 0.000223 (S)-S-adenosyl-L-methionine [cytosol] + 0.28742 L-argininium(1+) [cytosol] + 0.234232 L-asparagine [cytosol] + 0.234232 L-aspartate(1-) [cytosol] + 75.5522 ATP(4-) [cytosol] + 2e-06 biotinate [cytosol] + 0.004952 calcium(2+) [cytosol] + 0.000223 chorismate(2-) [cytosol] + 0.004952 chloride [cytosol] + 0.002944 Cardiolipin (tetrahexadecanoyl, n-C16:0) [periplasm] + 0.00229 Cardiolipin (tetrahexadec-9-enoyl, n-C16:1) [periplasm] + 0.00118 Cardiolipin (tetraoctadec-11-enoyl, n-C18:1) [periplasm] + 0.000168 coenzyme A(4-) [cytosol] + 2.4e-05 cobalt(2+) [cytosol] + 0.008151 Core oligosaccharide lipid A [extracellular space] + 0.129799 CTP(4-) [cytosol] + 0.000674 copper(2+) [cytosol] + 0.088988 L-cysteine zwitterion [cytosol] + 0.024805 dATP(4-) [cytosol] + 0.025612 dCTP(4-) [cytosol] + 0.025612 dGTP(4-) [cytosol] + 0.024805 dTTP(4-) [cytosol] + 0.000223 enterobactin [cytosol] + 0.000223 FAD [cytosol] + 0.006388 iron(2+) [cytosol] + 0.007428 iron(3+) [cytosol] + 0.255712 L-glutamine [cytosol] + 0.255712 L-glutamate(1-) [cytosol] + 0.595297 glycine [cytosol] + 0.154187 Glycogen [cytosol] + 0.000223 glutathionate(1-) [cytosol] + 0.209121 GTP(4-) [cytosol] + 70.0288 H2O [cytosol] + 0.000223 ferroheme o(2-) [cytosol] + 0.092056 L-histidine zwitterion [cytosol] + 0.282306 L-isoleucine zwitterion [cytosol] + 0.18569 potassium(1+) [cytosol] + 0.437778 L-leucine zwitterion [cytosol] + 3e-06 Lipoate (protein bound) [cytosol] + 0.333448 L-lysinium(1+) [cytosol] + 3.1e-05 malonyl-CoA(5-) [cytosol] + 0.149336 L-methionine [cytosol] + 0.008253 magnesium(2+) [cytosol] + 0.000223 (6R)-5,10-methylenetetrahydrofolate(2-) [cytosol] + 0.000658 manganese(2+) [cytosol] + 7e-06 molybdate [cytosol] + 7e-06 Molybdopterin cytosine dinucleotide [cytosol] + 7e-06 Molybdopterin guanine dinucleotide [cytosol] + 0.000223 menaquinol-8 [cytosol] + 0.001345 Two linked disacharide tripeptide murein units (uncrosslinked, middle of chain) [periplasm] + 0.000605 Two disacharide linked murein units, tripeptide crosslinked tetrapeptide (A2pm->D-ala) (middle of chain) [periplasm] + 0.005381 Two linked disacharide tetrapeptide murein units (uncrosslinked, middle of chain) [periplasm] + 0.005448 Two disacharide linked murein units, tetrapeptide corsslinked tetrapeptide (A2pm->D-ala) (middle of chain) [periplasm] + 0.000673 Three disacharide linked murein units (tetrapeptide crosslinked tetrapeptide (A2pm->D-ala) & tetrapeptide corsslinked tetrapeptide (A2pm->D-ala)) (middle of chain) [periplasm] + 0.001787 NAD(1-) [cytosol] + 4.5e-05 NADH(2-) [cytosol] + 0.000112 NADP(3-) [cytosol] + 0.000335 NADPH(4-) [cytosol] + 0.012379 ammonium [cytosol] + 0.000307 nickel(2+) [cytosol] + 0.044164 1,2-dihexadecanoyl-sn-glycero-3-phosphoethanolamine zwitterion [periplasm] + 0.03435 Phosphatidylethanolamine (dihexadec-9enoyl, n-C16:1) [periplasm] + 0.017704 Phosphatidylethanolamine (dioctadec-11-enoyl, n-C18:1) [periplasm] + 0.010599 Phosphatidylglycerol (dihexadecanoyl, n-C16:0) [periplasm] + 0.008244 Phosphatidylglycerol (dihexadec-9-enoyl, n-C16:1) [periplasm] + 0.004249 Phosphatidylglycerol (dioctadec-11-enoyl, n-C18:1) [periplasm] + 0.180021 L-phenylalanine zwitterion [cytosol] + 0.000223 ferroheme b(2-) [cytosol] + 0.214798 L-proline [cytosol] + 0.03327 1,4-butanediammonium [cytosol] + 0.000223 pyridoxal 5'-phosphate(2-) [cytosol] + 0.000223 ubiquinol-8 [cytosol] + 0.000223 riboflavin [cytosol] + 0.209684 L-serine [cytosol] + 0.000223 siroheme(8-) [cytosol] + 0.004126 sulfate [cytosol] + 0.006744 spermidine(3+) [cytosol] + 9.8e-05 succinyl-CoA(5-) [cytosol] + 0.000223 (6S)-5,6,7,8-tetrahydrofolate(2-) [cytosol] + 0.000223 thiamine(1+) diphosphate(3-) [cytosol] + 0.246506 L-threonine zwitterion [cytosol] + 0.055234 L-tryptophan zwitterion [cytosol] + 0.133993 L-tyrosine [cytosol] + 5.5e-05 ditrans,polycis-undecaprenyl diphosphate(3-) [cytosol] + 0.140101 UTP(4-) [cytosol] + 0.411184 L-valine zwitterion [cytosol] + 0.000324 zinc(2+) [cytosol] -> 75.3772 ADP(3-) [cytosol] + 75.3772 hydron [cytosol] + 75.3732 phosphate [cytosol] + 0.749831 diphosphate(3-) [cytosol]

19. Ribonucleoside-diphosphate reductase (ADP) (__Ecoli_panGEMs__RNDR1)
   ADP(3-) + Reduced thioredoxin -> dADP(3-) + H2O + Oxidized thioredoxin  (cytosol)
   Genes: (NCNIDKKO_04747 and NCNIDKKO_04361 and NCNIDKKO_04362) or (NCNIDKKO_05848 and NCNIDKKO_04361 and NCNIDKKO_04362)

20. Thioredoxin reductase (NADPH) (__Ecoli_panGEMs__TRDR)
   hydron + NADPH(4-) + Oxidized thioredoxin -> NADP(3-) + Reduced thioredoxin  (cytosol)
   Genes: (NCNIDKKO_02543 and NCNIDKKO_05848) or (NCNIDKKO_04747 and NCNIDKKO_02543)

21. Ribonucleoside-diphosphate reductase (CDP) (__Ecoli_panGEMs__RNDR3)
   CDP(3-) + Reduced thioredoxin -> dCDP(3-) + H2O + Oxidized thioredoxin  (cytosol)
   Genes: (NCNIDKKO_05848 and NCNIDKKO_04361 and NCNIDKKO_04362) or (NCNIDKKO_04747 and NCNIDKKO_04361 and NCNIDKKO_04362)

22. Ribonucleoside-diphosphate reductase (UDP) (__Ecoli_panGEMs__RNDR4)
   Reduced thioredoxin + UDP(3-) -> dUDP(3-) + H2O + Oxidized thioredoxin  (cytosol)
   Genes: (NCNIDKKO_05848 and NCNIDKKO_04361 and NCNIDKKO_04362) or (NCNIDKKO_04361 and NCNIDKKO_04362 and NCNIDKKO_04747)

23. Phosphoadenylyl-sulfate reductase (thioredoxin) (__Ecoli_panGEMs__PAPSR)
   3'-phosphonato-5'-adenylyl sulfate(4-) + Reduced thioredoxin -> 2 hydron + adenosine 3',5'-bismonophosphate(4-) + sulfite + Oxidized thioredoxin  (cytosol)
   Genes: (NCNIDKKO_04747 and NCNIDKKO_04925) or (NCNIDKKO_05848 and NCNIDKKO_04925)

24. FMN adenylyltransferase (__Ecoli_panGEMs__FMNAT)
   ATP(4-) + FMN + hydron -> FAD + diphosphate(3-)  (cytosol)
   Genes: NCNIDKKO_01557

25. Glutamyl-tRNA reductase (__Ecoli_panGEMs__GLUTRR)
   L-Glutamyl-tRNA(Glu) + hydron + NADPH(4-) -> (S)-4-amino-5-oxopentanoic acid + NADP(3-) + TRNA (Glu)  (cytosol)
   Genes: NCNIDKKO_03097

26. Glutamyl-tRNA synthetase (__Ecoli_panGEMs__GLUTRS)
   ATP(4-) + L-glutamate(1-) + TRNA (Glu) -> adenosine 5'-monophosphate(2-) + L-Glutamyl-tRNA(Glu) + diphosphate(3-)  (cytosol)
   Genes: NCNIDKKO_04545

27. glutamate dehydrogenase (NADP) (GLUDy_1)
   L-glutamate(1-) + H2O + NADP(3-) <-> 2-oxoglutarate(2-) + hydron + NADPH(4-) + ammonium  (cytosol)
   Genes: NCNIDKKO_03638 or (NCNIDKKO_00601 and NCNIDKKO_00604)
   Rhea 11612

28. Beta-ketoacyl-ACP synthase (__Ecoli_panGEMs__KAS14)
   Acetyl-ACP + hydron + Malonyl-[acyl-carrier protein] -> Acyl carrier protein + Acetoacetyl-ACP + CO2  (cytosol)
   Genes: NCNIDKKO_04465 or NCNIDKKO_02910

29. Acyl-[acyl-carrier-protein] synthetase (n-C14:0) (__Ecoli_panGEMs__AACPS1)
   Acyl carrier protein + ATP(4-) + tetradecanoate -> adenosine 5'-monophosphate(2-) + Myristoyl-ACP (n-C14:0ACP) + diphosphate(3-)  (cytosol)
   Genes: NCNIDKKO_02909 and NCNIDKKO_05069

30. Endotoxin Synthesis (myristoyl transferase) (__Ecoli_panGEMs__EDTXS2)
   KDO(2)-lipid IV(A) with laurate + Myristoyl-ACP (n-C14:0ACP) -> Acyl carrier protein + (Kdo)2-lipid A(6-) (E. coli)  (cytosol)
   Genes: NCNIDKKO_03745

31. Malonyl-CoA-ACP transacylase (__Ecoli_panGEMs__MCOATA)
   Acyl carrier protein + malonyl-CoA(5-) <-> coenzyme A(4-) + Malonyl-[acyl-carrier protein]  (cytosol)
   Genes: NCNIDKKO_02909 and NCNIDKKO_02907

32. Malonyl-ACP decarboxylase (__Ecoli_panGEMs__MACPD)
   hydron + Malonyl-[acyl-carrier protein] -> Acetyl-ACP + CO2  (cytosol)
   Genes: NCNIDKKO_04465

33. Acetyl-CoA ACP transacylase (__Ecoli_panGEMs__ACOATA)
   Acyl carrier protein + acetyl-CoA(4-) <-> Acetyl-ACP + coenzyme A(4-)  (cytosol)
   Genes: NCNIDKKO_02909 and NCNIDKKO_02905

34. Acyl-carrier protein synthase (__Ecoli_panGEMs__ACPS1)
   Apoprotein + coenzyme A(4-) -> Acyl carrier protein + hydron + adenosine 3',5'-bismonophosphate(4-)  (cytosol)
   Genes: NCNIDKKO_04725 or NCNIDKKO_00277

35. Acyl-[acyl-carrier-protein] synthetase  (n-C14:1) (__Ecoli_panGEMs__AACPS2)
   Acyl carrier protein + ATP(4-) + myristoleate -> adenosine 5'-monophosphate(2-) + diphosphate(3-) + Cis-tetradec-7-enoyl-[acyl-carrier protein] (n-C14:1)  (cytosol)
   Genes: NCNIDKKO_02909 and NCNIDKKO_05069

36. 3-oxoacyl-[acyl-carrier-protein] synthase (n-C16:1) (__Ecoli_panGEMs__3OAS161)
   hydron + Malonyl-[acyl-carrier protein] + Cis-tetradec-7-enoyl-[acyl-carrier protein] (n-C14:1) -> 3-oxo-cis-palm-9-eoyl-[acyl-carrier protein] + Acyl carrier protein + CO2  (cytosol)
   Genes: NCNIDKKO_04465

37. 3-oxoacyl-[acyl-carrier-protein] reductase (n-C16:1) (__Ecoli_panGEMs__3OAR161)
   3-oxo-cis-palm-9-eoyl-[acyl-carrier protein] + hydron + NADPH(4-) -> (R)-3-hydroxy-cis-palm-9-eoyl-[acyl-carrier protein] + NADP(3-)  (cytosol)
   Genes: NCNIDKKO_02908

38. 3-hydroxyacyl-[acyl-carrier-protein] dehydratase (n-C16:1) (__Ecoli_panGEMs__3HAD161)
   (R)-3-hydroxy-cis-palm-9-eoyl-[acyl-carrier protein] -> H2O + Trans-3-cis-9-palmitoleoyl-[acyl-carrier protein]  (cytosol)
   Genes: NCNIDKKO_02608 or NCNIDKKO_01748

39. Enoyl-[acyl-carrier-protein] reductase (NADH) (n-C16:1) (__Ecoli_panGEMs__EAR161x)
   hydron + NADH(2-) + Trans-3-cis-9-palmitoleoyl-[acyl-carrier protein] -> Cis-hexadec-9-enoyl-[acyl-carrier protein] (n-C16:1) + NAD(1-)  (cytosol)
   Genes: NCNIDKKO_03189

40. Endotoxin Synthesis (palmitoleoyl ACP) (__Ecoli_panGEMs__EDTXS3)
   Cis-hexadec-9-enoyl-[acyl-carrier protein] (n-C16:1) + (KDO)2-lipid IVA(6-) -> Acyl carrier protein + KDO(2)-lipid IV(A) with palmitoleoyl  (cytosol)
   Genes: NCNIDKKO_04522

41. Acyl-[acyl-carrier-protein] synthetase  (n-C16:0) (__Ecoli_panGEMs__AACPS3)
   Acyl carrier protein + ATP(4-) + hexadecanoate -> adenosine 5'-monophosphate(2-) + Palmitoyl-ACP (n-C16:0ACP) + diphosphate(3-)  (cytosol)
   Genes: NCNIDKKO_02909 and NCNIDKKO_05069

42. Glycerol-3-phosphate acyltransferase (C16:0) (__Ecoli_panGEMs__G3PAT160)
   sn-glycerol 3-phosphate(2-) + Palmitoyl-ACP (n-C16:0ACP) -> 1-palmitoyl-sn-glycerol 3-phosphate(2-) + Acyl carrier protein  (cytosol)
   Genes: NCNIDKKO_02909 and NCNIDKKO_05508

43. 1-hexadecanoyl-sn-glycerol 3-phosphate O-acyltransferase (n-C16:0) (__Ecoli_panGEMs__AGPAT160)
   1-palmitoyl-sn-glycerol 3-phosphate(2-) + Palmitoyl-ACP (n-C16:0ACP) -> Acyl carrier protein + 1,2-dihexadecanoyl-sn-glycerol-3-phosphate(2-)  (cytosol)
   Genes: NCNIDKKO_00829

44. Acyl-[acyl-carrier-protein] synthetase  (n-C16:1) (__Ecoli_panGEMs__AACPS4)
   Acyl carrier protein + ATP(4-) + palmitoleate -> adenosine 5'-monophosphate(2-) + Cis-hexadec-9-enoyl-[acyl-carrier protein] (n-C16:1) + diphosphate(3-)  (cytosol)
   Genes: NCNIDKKO_05069 and NCNIDKKO_02909

45. 3-oxoacyl-[acyl-carrier-protein] synthase (n-C18:1) (__Ecoli_panGEMs__3OAS181)
   hydron + Cis-hexadec-9-enoyl-[acyl-carrier protein] (n-C16:1) + Malonyl-[acyl-carrier protein] -> 3-oxo-cis-vacc-11-enoyl-[acyl-carrier protein] + Acyl carrier protein + CO2  (cytosol)
   Genes: NCNIDKKO_02910

46. 3-oxoacyl-[acyl-carrier-protein] reductase (n-C18:1) (__Ecoli_panGEMs__3OAR181)
   3-oxo-cis-vacc-11-enoyl-[acyl-carrier protein] + hydron + NADPH(4-) -> (R)-3-hydroxy-cis-vacc-11-enoyl-[acyl-carrier protein] + NADP(3-)  (cytosol)
   Genes: NCNIDKKO_02908

47. 3-hydroxyacyl-[acyl-carrier-protein] dehydratase (n-C18:1) (__Ecoli_panGEMs__3HAD181)
   (R)-3-hydroxy-cis-vacc-11-enoyl-[acyl-carrier protein] -> H2O + Trans-3-cis-11-vacceoyl-[acyl-carrier protein]  (cytosol)
   Genes: NCNIDKKO_02608 or NCNIDKKO_01748

48. Enoyl-[acyl-carrier-protein] reductase (NADH) (n-C18:1) (__Ecoli_panGEMs__EAR181x)
   hydron + NADH(2-) + Trans-3-cis-11-vacceoyl-[acyl-carrier protein] -> NAD(1-) + Cis-octadec-11-enoyl-[acyl-carrier protein] (n-C18:1)  (cytosol)
   Genes: NCNIDKKO_03189

49. Glycerol-3-phosphate acyltransferase (C18:1) (__Ecoli_panGEMs__G3PAT181)
   sn-glycerol 3-phosphate(2-) + Cis-octadec-11-enoyl-[acyl-carrier protein] (n-C18:1) -> 1-octadec-11-enoyl-sn-glycerol 3-phosphate + Acyl carrier protein  (cytosol)
   Genes: NCNIDKKO_02909 and NCNIDKKO_05508

50. 1-octadec-7-enoyl-sn-glycerol 3-phosphate O-acyltransferase (n-C18:1) (__Ecoli_panGEMs__AGPAT181)
   1-octadec-11-enoyl-sn-glycerol 3-phosphate + Cis-octadec-11-enoyl-[acyl-carrier protein] (n-C18:1) -> Acyl carrier protein + 1,2-dioctadec-11-enoyl-sn-glycerol 3-phosphate  (cytosol)
   Genes: NCNIDKKO_00829

51. UDP-N-acetylglucosamine acyltransferase (__Ecoli_panGEMs__UAGAAT)
   (R)-3-Hydroxytetradecanoyl-[acyl-carrier protein] + UDP-N-acetyl-alpha-D-glucosamine(2-) <-> Acyl carrier protein + UDP-3-O-[(3R)-3-hydroxytetradecanoyl]-N-acetylglucosamine(2-)  (cytosol)
   Genes: NCNIDKKO_02909 and NCNIDKKO_01749

52. Acyl-[acyl-carrier-protein] synthetase  (n-C18:1) (__Ecoli_panGEMs__AACPS5)
   Acyl carrier protein + ATP(4-) + oleate -> adenosine 5'-monophosphate(2-) + Cis-octadec-11-enoyl-[acyl-carrier protein] (n-C18:1) + diphosphate(3-)  (cytosol)
   Genes: NCNIDKKO_02909 and NCNIDKKO_05069

53. Acyl-(acyl carrier protein):phosphate acyltransferase (C18:1) (__Ecoli_panGEMs__ACPPAT181)
   hydron + Cis-octadec-11-enoyl-[acyl-carrier protein] (n-C18:1) + phosphate -> Acyl carrier protein + Octadecanoyl-phosphate (n-C18:1)  (cytosol)
   Genes: NCNIDKKO_02909 and NCNIDKKO_02904

54. Acyl-[acyl-carrier-protein] synthetase  (n-C10:0) (__Ecoli_panGEMs__AACPS8)
   Acyl carrier protein + ATP(4-) + decanoate -> adenosine 5'-monophosphate(2-) + Decanoyl-ACP (n-C10:0ACP) + diphosphate(3-)  (cytosol)
   Genes: NCNIDKKO_02909 and NCNIDKKO_05069

55. 3-oxoacyl-[acyl-carrier-protein] synthase (n-C12:0) (__Ecoli_panGEMs__3OAS120)
   Decanoyl-ACP (n-C10:0ACP) + hydron + Malonyl-[acyl-carrier protein] -> 3-Oxododecanoyl-[acyl-carrier protein] + Acyl carrier protein + CO2  (cytosol)
   Genes: NCNIDKKO_02910 or NCNIDKKO_04465

56. 3-oxoacyl-[acyl-carrier-protein] reductase (n-C12:0) (__Ecoli_panGEMs__3OAR120)
   3-Oxododecanoyl-[acyl-carrier protein] + hydron + NADPH(4-) <-> (R)-3-Hydroxydodecanoyl-[acyl-carrier protein] + NADP(3-)  (cytosol)
   Genes: NCNIDKKO_02908

57. 3-hydroxyacyl-[acyl-carrier-protein] dehydratase (n-C12:0) (__Ecoli_panGEMs__3HAD120)
   (R)-3-Hydroxydodecanoyl-[acyl-carrier protein] -> H2O + Trans-Dodec-2-enoyl-[acyl-carrier protein]  (cytosol)
   Genes: NCNIDKKO_01748 or NCNIDKKO_02608

58. Enoyl-[acyl-carrier-protein] reductase (NADPH) (n-C12:0) (__Ecoli_panGEMs__EAR120y)
   hydron + NADPH(4-) + Trans-Dodec-2-enoyl-[acyl-carrier protein] -> Dodecanoyl-ACP (n-C12:0ACP) + NADP(3-)  (cytosol)
   Genes: NCNIDKKO_03189

59. Endotoxin Synthesis (lauroyl transferase) (__Ecoli_panGEMs__EDTXS1)
   Dodecanoyl-ACP (n-C12:0ACP) + (KDO)2-lipid IVA(6-) -> Acyl carrier protein + KDO(2)-lipid IV(A) with laurate  (cytosol)
   Genes: NCNIDKKO_02862

60. Acyl-[acyl-carrier-protein] synthetase  (n-C8:0) (__Ecoli_panGEMs__AACPS9)
   Acyl carrier protein + ATP(4-) + octanoate -> adenosine 5'-monophosphate(2-) + Octanoyl-ACP (n-C8:0ACP) + diphosphate(3-)  (cytosol)
   Genes: NCNIDKKO_02909 and NCNIDKKO_05069

61. 3-oxoacyl-[acyl-carrier-protein] synthase (n-C10:0) (__Ecoli_panGEMs__3OAS100)
   hydron + Malonyl-[acyl-carrier protein] + Octanoyl-ACP (n-C8:0ACP) -> 3-Oxodecanoyl-[acyl-carrier protein] + Acyl carrier protein + CO2  (cytosol)
   Genes: NCNIDKKO_04465 or NCNIDKKO_02910

62. 3-oxoacyl-[acyl-carrier-protein] reductase (n-C10:0) (__Ecoli_panGEMs__3OAR100)
   3-Oxodecanoyl-[acyl-carrier protein] + hydron + NADPH(4-) <-> (R)-3-Hydroxydecanoyl-[acyl-carrier protein] + NADP(3-)  (cytosol)
   Genes: NCNIDKKO_02908

63. 3-hydroxyacyl-[acyl-carrier-protein] dehydratase (n-C10:0) (__Ecoli_panGEMs__3HAD100)
   (R)-3-Hydroxydecanoyl-[acyl-carrier protein] -> H2O + Trans-Dec-2-enoyl-[acyl-carrier protein]  (cytosol)
   Genes: NCNIDKKO_02608 or NCNIDKKO_01748

64. Trans-2-decenoyl-ACP isomerase (__Ecoli_panGEMs__T2DECAI)
   Trans-Dec-2-enoyl-[acyl-carrier protein] <-> Cis-dec-3-enoyl-[acyl-carrier protein] (n-C10:1)  (cytosol)
   Genes: NCNIDKKO_02608

65. 3-oxoacyl-[acyl-carrier-protein] synthase (n-C12:1) (__Ecoli_panGEMs__3OAS121)
   Cis-dec-3-enoyl-[acyl-carrier protein] (n-C10:1) + hydron + Malonyl-[acyl-carrier protein] -> 3-oxo-cis-dodec-5-enoyl-[acyl-carrier protein] + Acyl carrier protein + CO2  (cytosol)
   Genes: NCNIDKKO_04465

66. 3-oxoacyl-[acyl-carrier-protein] reductase (n-C12:1) (__Ecoli_panGEMs__3OAR121)
   3-oxo-cis-dodec-5-enoyl-[acyl-carrier protein] + hydron + NADPH(4-) -> (R)-3-hydroxy-cis-dodec-5-enoyl-[acyl-carrier protein] + NADP(3-)  (cytosol)
   Genes: NCNIDKKO_02908

67. 3-hydroxyacyl-[acyl-carrier-protein] dehydratase (n-C12:1) (__Ecoli_panGEMs__3HAD121)
   (R)-3-hydroxy-cis-dodec-5-enoyl-[acyl-carrier protein] -> H2O + Trans-3-cis-5-dodecenoyl-[acyl-carrier protein]  (cytosol)
   Genes: NCNIDKKO_02608 or NCNIDKKO_01748

68. Enoyl-[acyl-carrier-protein] reductase (NADPH) (n-C12:1) (__Ecoli_panGEMs__EAR121y)
   hydron + NADPH(4-) + Trans-3-cis-5-dodecenoyl-[acyl-carrier protein] -> Cis-dodec-5-enoyl-[acyl-carrier protein] (n-C12:1) + NADP(3-)  (cytosol)
   Genes: NCNIDKKO_03189

69. 3-oxoacyl-[acyl-carrier-protein] synthase (n-C14:1) (__Ecoli_panGEMs__3OAS141)
   Cis-dodec-5-enoyl-[acyl-carrier protein] (n-C12:1) + hydron + Malonyl-[acyl-carrier protein] -> 3-oxo-cis-myristol-7-eoyl-[acyl-carrier protein] + Acyl carrier protein + CO2  (cytosol)
   Genes: NCNIDKKO_04465

70. 3-oxoacyl-[acyl-carrier-protein] reductase (n-C14:1) (__Ecoli_panGEMs__3OAR141)
   3-oxo-cis-myristol-7-eoyl-[acyl-carrier protein] + hydron + NADPH(4-) -> (R)-3-hydroxy-cis-myristol-7-eoyl-[acyl-carrier protein] + NADP(3-)  (cytosol)
   Genes: NCNIDKKO_02908

71. 3-hydroxyacyl-[acyl-carrier-protein] dehydratase (n-C14:1) (__Ecoli_panGEMs__3HAD141)
   (R)-3-hydroxy-cis-myristol-7-eoyl-[acyl-carrier protein] -> H2O + Trans-3-cis-7-myristoleoyl-[acyl-carrier protein]  (cytosol)
   Genes: NCNIDKKO_02608 or NCNIDKKO_01748

72. Enoyl-[acyl-carrier-protein] reductase (NADPH) (n-C14:1) (__Ecoli_panGEMs__EAR141y)
   hydron + NADPH(4-) + Trans-3-cis-7-myristoleoyl-[acyl-carrier protein] -> NADP(3-) + Cis-tetradec-7-enoyl-[acyl-carrier protein] (n-C14:1)  (cytosol)
   Genes: NCNIDKKO_03189

73. Glycerol-3-phosphate acyltransferase (C14:1) (__Ecoli_panGEMs__G3PAT141)
   sn-glycerol 3-phosphate(2-) + Cis-tetradec-7-enoyl-[acyl-carrier protein] (n-C14:1) -> 1-tetradec-7-enoyl-sn-glycerol 3-phosphate + Acyl carrier protein  (cytosol)
   Genes: NCNIDKKO_02909 and NCNIDKKO_05508

74. 1-tetradec-7-enoyl-sn-glycerol 3-phosphate O-acyltransferase (n-C14:1) (__Ecoli_panGEMs__AGPAT141)
   1-tetradec-7-enoyl-sn-glycerol 3-phosphate + Cis-tetradec-7-enoyl-[acyl-carrier protein] (n-C14:1) -> Acyl carrier protein + 1,2-ditetradec-7-enoyl-sn-glycerol 3-phosphate  (cytosol)
   Genes: NCNIDKKO_00829

75. Acyl-[acyl-carrier-protein] synthetase  (n-C18:0) (__Ecoli_panGEMs__AACPS6)
   Acyl carrier protein + ATP(4-) + octadecanoate -> adenosine 5'-monophosphate(2-) + Octadecanoyl-ACP (n-C18:0ACP) + diphosphate(3-)  (cytosol)
   Genes: NCNIDKKO_02909 and NCNIDKKO_05069

76. Glycerol-3-phosphate acyltransferase (C18:0) (__Ecoli_panGEMs__G3PAT180)
   sn-glycerol 3-phosphate(2-) + Octadecanoyl-ACP (n-C18:0ACP) -> 1-stearoyl-sn-glycero-3-phosphate(2-) + Acyl carrier protein  (cytosol)
   Genes: NCNIDKKO_02909 and NCNIDKKO_05508

77. 1-octadecanoyl-sn-glycerol 3-phosphate O-acyltransferase (n-C18:0) (__Ecoli_panGEMs__AGPAT180)
   1-stearoyl-sn-glycero-3-phosphate(2-) + Octadecanoyl-ACP (n-C18:0ACP) -> Acyl carrier protein + 1,2-dioctadecanoyl-sn-glycerol 3-phosphate  (cytosol)
   Genes: NCNIDKKO_00829

78. Acyl-[acyl-carrier-protein] synthetase  (n-C12:0) (__Ecoli_panGEMs__AACPS7)
   Acyl carrier protein + ATP(4-) + dodecanoate -> adenosine 5'-monophosphate(2-) + Dodecanoyl-ACP (n-C12:0ACP) + diphosphate(3-)  (cytosol)
   Genes: NCNIDKKO_02909 and NCNIDKKO_05069

79. 1-tetradecanoyl-sn-glycerol 3-phosphate O-acyltransferase (n-C12:0) (__Ecoli_panGEMs__AGPAT120)
   1-lauroyl-sn-glycerol 3-phosphate(2-) + Dodecanoyl-ACP (n-C12:0ACP) -> Acyl carrier protein + 1,2-didodecanoyl-sn-glycerol 3-phosphate  (cytosol)
   Genes: NCNIDKKO_00829

80. Phosphatidate phosphatase (n-C12:0) (__Ecoli_panGEMs__PAPA120)
   H2O + 1,2-didodecanoyl-sn-glycerol 3-phosphate -> 1,2-dilauroyl-sn-glycerol + phosphate  (cytosol)
   Genes: NCNIDKKO_03176

81. Diacylglycerol kinase (n-C12:0) (__Ecoli_panGEMs__DAGK120)
   1,2-dilauroyl-sn-glycerol + ATP(4-) -> ADP(3-) + hydron + 1,2-didodecanoyl-sn-glycerol 3-phosphate  (cytosol)
   Genes: NCNIDKKO_05505

82. CDP-diacylglycerol synthetase (n-C12:0) (__Ecoli_panGEMs__DASYN120)
   CTP(4-) + hydron + 1,2-didodecanoyl-sn-glycerol 3-phosphate -> CDP-1,2-didodecanoylglycerol + diphosphate(3-)  (cytosol)
   Genes: NCNIDKKO_03275 and NCNIDKKO_03276

83. Phosphatidylglycerol synthase (n-C12:0) (__Ecoli_panGEMs__PGSA120)
   CDP-1,2-didodecanoylglycerol + sn-glycerol 3-phosphate(2-) -> cytidine 5'-monophosphate(2-) + hydron + Phosphatidylglycerophosphate (didodecanoyl, n-C12:0)  (cytosol)
   Genes: NCNIDKKO_03819

84. Phosphatidylglycerol phosphate phosphatase (n-C14:0) (__Ecoli_panGEMs__PGPP120)
   H2O + Phosphatidylglycerophosphate (didodecanoyl, n-C12:0) -> Phosphatidylglycerol (didodecanoyl, n-C12:0) + phosphate  (cytosol)
   Genes: NCNIDKKO_02022 or NCNIDKKO_03176

85. Lysophospholipase L2 (acyltransferase, 2-acyl-glycerophosphoglycerol, n-C12:0) (__Ecoli_panGEMs__LPLIPAL2ATG120)
   2-Acyl-sn-glycero-3-phosphoglycerol (n-C12:0) + Phosphatidylglycerol (didodecanoyl, n-C12:0) -> Acyl phosphatidylglycerol (n-C12:0) + sn-glycero-3-phosphoglycerol(1-)  (cytosol)
   Genes: NCNIDKKO_05798

86. Lysophospholipase L2 (acyltransferase, 2-acyl-glycerophosphoethanolamine, n-C12:0) (__Ecoli_panGEMs__LPLIPAL2ATE120)
   2-Acyl-sn-glycero-3-phosphoethanolamine (n-C12:0) + Phosphatidylglycerol (didodecanoyl, n-C12:0) -> Acyl phosphatidylglycerol (n-C12:0) + glycerophosphatidylethanolamine  (cytosol)
   Genes: NCNIDKKO_05798

87. FAD reductase (__Ecoli_panGEMs__FADRx)
   FAD + hydron + NADH(2-) -> FADH2(2-) + NAD(1-)  (cytosol)
   Genes: NCNIDKKO_05750

88. Fe(III) reduction (__Ecoli_panGEMs__FE3Ri)
   FADH2(2-) + 2 iron(3+) -> FAD + 2 iron(2+) + 2 hydron  (cytosol)
   Genes: NCNIDKKO_05750

89. Sirohydrochlorin ferrochelatase (__Ecoli_panGEMs__SHCHF)
   iron(2+) + Sirohydrochlorin -> 3 hydron + siroheme(8-)  (cytosol)
   Genes: NCNIDKKO_00423

90. FMN reductase (__Ecoli_panGEMs__FMNRx2)
   FMN + hydron + NADPH(4-) -> FMNH2(2-) + NADP(3-)  (cytosol)
   Genes: NCNIDKKO_05750 or NCNIDKKO_02598 or (NCNIDKKO_04927 and NCNIDKKO_04926)

91. FMNH2-dependent monooxygenase (__Ecoli_panGEMs__FDMO)
   FMNH2(2-) + isethionate + dioxygen -> FMN + (Z)-1,2-ethenediol + H2O + hydron + sulfite  (cytosol)
   Genes: NCNIDKKO_02596

92. Acid phosphatase (FMN) (__Ecoli_panGEMs__ACP1_FMN)
   FMN + H2O -> phosphate + riboflavin  (cytosol)
   Genes: NCNIDKKO_05812 or NCNIDKKO_02054 or NCNIDKKO_02492

93. Riboflavin kinase (__Ecoli_panGEMs__RBFK)
   ATP(4-) + riboflavin -> ADP(3-) + FMN + hydron  (cytosol)
   Genes: NCNIDKKO_01557

94. FMN reductase (__Ecoli_panGEMs__FMNRx)
   FMN + hydron + NADH(2-) -> FMNH2(2-) + NAD(1-)  (cytosol)
   Genes: NCNIDKKO_02598 or NCNIDKKO_05750

95. FMNH2-dependent monooxygenase (ethanesulfonate) (__Ecoli_panGEMs__FDMO3)
   ethanesulfonate + FMNH2(2-) + dioxygen -> acetaldehyde + FMN + H2O + hydron + sulfite  (cytosol)
   Genes: NCNIDKKO_02596

96. 5,10-methylenetetrahydrofolate reductase (NADH) (__Ecoli_panGEMs__MTHFR2)
   2 hydron + (6R)-5,10-methylenetetrahydrofolate(2-) + NADH(2-) -> 5-Methyltetrahydrofolate + NAD(1-)  (cytosol)
   Genes: NCNIDKKO_05629

97. Methionine synthase (__Ecoli_panGEMs__METS)
   5-Methyltetrahydrofolate + L-homocysteine zwitterion -> hydron + L-methionine + (6S)-5,6,7,8-tetrahydrofolate(2-)  (cytosol)
   Genes: NCNIDKKO_05544 or NCNIDKKO_05793

98. Beta-ketoacyl-ACP synthase (2) (__Ecoli_panGEMs__KAS15)
   acetyl-CoA(4-) + hydron + Malonyl-[acyl-carrier protein] -> Acetoacetyl-ACP + CO2 + coenzyme A(4-)  (cytosol)
   Genes: NCNIDKKO_02905

99. 3-oxoacyl-[acyl-carrier-protein] reductase (n-C4:0) (__Ecoli_panGEMs__3OAR40)
   Acetoacetyl-ACP + hydron + NADPH(4-) <-> (3R)-3-Hydroxyacyl-[acyl-carrier protein] + NADP(3-)  (cytosol)
   Genes: NCNIDKKO_02908

100. 3-hydroxyacyl-[acyl-carrier-protein] dehydratase (n-C4:0) (__Ecoli_panGEMs__3HAD40)
   (3R)-3-Hydroxyacyl-[acyl-carrier protein] -> But-2-enoyl-[acyl-carrier protein] + H2O  (cytosol)
   Genes: NCNIDKKO_02608 or NCNIDKKO_01748

101. Enoyl-[acyl-carrier-protein] reductase (NADPH) (n-C4:0) (__Ecoli_panGEMs__EAR40y)
   But-2-enoyl-[acyl-carrier protein] + hydron + NADPH(4-) -> Butyryl-ACP (n-C4:0ACP) + NADP(3-)  (cytosol)
   Genes: NCNIDKKO_03189

102. 3-oxoacyl-[acyl-carrier-protein] synthase (n-C6:0) (__Ecoli_panGEMs__3OAS60)
   Butyryl-ACP (n-C4:0ACP) + hydron + Malonyl-[acyl-carrier protein] -> 3-Oxohexanoyl-[acyl-carrier protein] + Acyl carrier protein + CO2  (cytosol)
   Genes: NCNIDKKO_02910 or NCNIDKKO_04465

103. 3-oxoacyl-[acyl-carrier-protein] reductase (n-C6:0) (__Ecoli_panGEMs__3OAR60)
   3-Oxohexanoyl-[acyl-carrier protein] + hydron + NADPH(4-) <-> (R)-3-Hydroxyhexanoyl-[acyl-carrier protein] + NADP(3-)  (cytosol)
   Genes: NCNIDKKO_02908

104. 3-hydroxyacyl-[acyl-carrier-protein] dehydratase (n-C6:0) (__Ecoli_panGEMs__3HAD60)
   (R)-3-Hydroxyhexanoyl-[acyl-carrier protein] -> H2O + Trans-Hex-2-enoyl-[acyl-carrier protein]  (cytosol)
   Genes: NCNIDKKO_02608 or NCNIDKKO_01748

105. Enoyl-[acyl-carrier-protein] reductase (NADPH) (n-C6:0) (__Ecoli_panGEMs__EAR60y)
   hydron + NADPH(4-) + Trans-Hex-2-enoyl-[acyl-carrier protein] -> Hexanoyl-ACP (n-C6:0ACP) + NADP(3-)  (cytosol)
   Genes: NCNIDKKO_03189

106. 3-oxoacyl-[acyl-carrier-protein] synthase (n-C8:0) (__Ecoli_panGEMs__3OAS80)
   hydron + Hexanoyl-ACP (n-C6:0ACP) + Malonyl-[acyl-carrier protein] -> 3-Oxooctanoyl-[acyl-carrier protein] + Acyl carrier protein + CO2  (cytosol)
   Genes: NCNIDKKO_04465 or NCNIDKKO_02910

107. 3-oxoacyl-[acyl-carrier-protein] reductase (n-C8:0) (__Ecoli_panGEMs__3OAR80)
   3-Oxooctanoyl-[acyl-carrier protein] + hydron + NADPH(4-) <-> (R)-3-Hydroxyoctanoyl-[acyl-carrier protein] + NADP(3-)  (cytosol)
   Genes: NCNIDKKO_02908

108. 3-hydroxyacyl-[acyl-carrier-protein] dehydratase (n-C8:0) (__Ecoli_panGEMs__3HAD80)
   (R)-3-Hydroxyoctanoyl-[acyl-carrier protein] -> H2O + Trans-Oct-2-enoyl-[acyl-carrier protein]  (cytosol)
   Genes: NCNIDKKO_02608 or NCNIDKKO_01748

109. Enoyl-[acyl-carrier-protein] reductase (NADPH) (n-C8:0) (__Ecoli_panGEMs__EAR80y)
   hydron + NADPH(4-) + Trans-Oct-2-enoyl-[acyl-carrier protein] -> NADP(3-) + Octanoyl-ACP (n-C8:0ACP)  (cytosol)
   Genes: NCNIDKKO_03189

110. Fatty-acyl-ACP hydrolase (__Ecoli_panGEMs__FA80ACPHi)
   H2O + Octanoyl-ACP (n-C8:0ACP) -> Acyl carrier protein + hydron + octanoate  (cytosol)
   Genes: NCNIDKKO_02007

111. CDP-diacylglycerol synthetase (n-C16:1) (__Ecoli_panGEMs__DASYN161)
   CTP(4-) + hydron + 1,2-dihexadec-9-enoyl-sn-glycerol 3-phosphate -> CDP-1,2-dihexadec-9-enoylglycerol + diphosphate(3-)  (cytosol)
   Genes: NCNIDKKO_01742

112. CDP-Diacylglycerol pyrophostatase (n-C16:1) (__Ecoli_panGEMs__CDAPPA161)
   CDP-1,2-dihexadec-9-enoylglycerol + H2O -> cytidine 5'-monophosphate(2-) + 2 hydron + 1,2-dihexadec-9-enoyl-sn-glycerol 3-phosphate  (cytosol)
   Genes: NCNIDKKO_05659

113. Phosphatidate phosphatase (n-C16:1) (__Ecoli_panGEMs__PAPA161)
   H2O + 1,2-dihexadec-9-enoyl-sn-glycerol 3-phosphate -> 1,2-di-palmitoleoyl-2-sn-glycerol + phosphate  (cytosol)
   Genes: NCNIDKKO_03176

114. Diacylglycerol kinase (n-C16:1) (__Ecoli_panGEMs__DAGK161)
   1,2-di-palmitoleoyl-2-sn-glycerol + ATP(4-) -> ADP(3-) + hydron + 1,2-dihexadec-9-enoyl-sn-glycerol 3-phosphate  (cytosol)
   Genes: NCNIDKKO_05505

115. Ribonucleoside-diphosphate reductase (ADP) (glutaredoxin) (__Ecoli_panGEMs__RNDR1b)
   ADP(3-) + Glutaredoxin (reduced) -> dADP(3-) + Glutaredoxin (oxidized) + H2O  (cytosol)
   Genes: (NCNIDKKO_04815 and NCNIDKKO_04817 and NCNIDKKO_02872) or (NCNIDKKO_04815 and NCNIDKKO_04817 and NCNIDKKO_00104) or (NCNIDKKO_02496 and NCNIDKKO_04815 and NCNIDKKO_04817) or (NCNIDKKO_04815 and NCNIDKKO_04817 and NCNIDKKO_03515)